Ubiquinone and other terpenoid-quinone biosynthesis in Cutibacterium acnes TypeIA2 P acn31
Subsystem of AGORA2 Cutibacterium acnes TypeIA2 P acn31, a genome-scale metabolic model of Cutibacterium acnes TypeIA2 P acn31, version 2.01. It holds 20 reactions and 9 genes.

- 2-Demethylmenaquinol 8 + S-Adenosyl-L-methionine → S-Adenosyl-L-homocysteine + H+ + Menaquinol 8 in the cytosol. S-adenosylmethione:2-demthylmenaquinole methyltransferase (menaquinone 8) (EC 2.1.1.163), no gene assigned.
- 2-Demethylmenaquinone 8 + S-Adenosyl-L-methionine ⇌ S-Adenosyl-L-homocysteine + H+ + Menaquinone 8 in the cytosol. S-adenosylmethione:2-demthylmenaquinone methyltransferase (menaquinone 8), encoded by 1114969.3.1985.peg.
- chorismate → 4-hydroxybenzoate + Pyruvate in the cytosol. Chorismate pyruvate lyase (EC 4.1.3.40), no gene assigned.
- 4-hydroxybenzoate + all-trans-Octaprenyl diphosphate → 3-Octaprenyl-4-hydroxybenzoate + Diphosphate in the cytosol. Hydroxybenzoate octaprenyltransferase (EC 2.5.1.39), no gene assigned.
- 3-Octaprenyl-4-hydroxybenzoate + H+ → 2-Octaprenylphenol + CO2 in the cytosol. Octaprenyl-hydroxybenzoate decarboxylase (EC 4.1.1.-), no gene assigned.
- 2-Octaprenylphenol + 2 ATP + 3 H2O + NAD+ → 2-Octaprenyl-6-hydroxyphenol + 2 ADP + 3 H+ + NADH + 2 phosphate in the cytosol. 2-Octaprenylphenol hydroxylase (anaerobic), no gene assigned.
- 2-Octaprenyl-6-hydroxyphenol + S-Adenosyl-L-methionine → 2-Octaprenyl-6-methoxyphenol + S-Adenosyl-L-homocysteine + H+ in the cytosol. 2-octaprenyl-6-hydroxyphenol methylase (EC 2.1.1.222, 2.1.1.64), no gene assigned.
- 2-Octaprenyl-6-methoxyphenol + 2 ATP + 3 H2O + NAD+ → 2-Octaprenyl-6-methoxy-1,4-benzoquinol + 2 ADP + 3 H+ + NADH + 2 phosphate in the cytosol. 2-octaprenyl-6-methoxyphenol hydroxylase (anaerobic) (EC 1.14.13.-), no gene assigned.
- 2-Octaprenyl-6-methoxy-1,4-benzoquinol + S-Adenosyl-L-methionine → 2-Octaprenyl-3-methyl-6-methoxy- 1,4-benzoquinol + S-Adenosyl-L-homocysteine + H+ in the cytosol. 2-Octaprenyl-6-methoxy-benzoquinol methylase (EC 2.1.1.201), no gene assigned.
- 2-Octaprenyl-3-methyl-6-methoxy- 1,4-benzoquinol + 2 ATP + 3 H2O + NAD+ → 2-Octaprenyl-3-methyl-5-hydroxy-6-methoxy-1,4-benzoquinol + 2 ADP + 3 H+ + NADH + 2 phosphate in the cytosol. 2-Octaprenyl-3-methyl-6-methoxy-1,4-benzoquinol hydroxylase (anaerobic) (EC 1.14.13.-), no gene assigned.
- 2-Octaprenyl-3-methyl-5-hydroxy-6-methoxy-1,4-benzoquinol + S-Adenosyl-L-methionine → S-Adenosyl-L-homocysteine + H+ + Ubiquinol-8 in the cytosol. 3-Dimethylubiquinonol 3-methyltransferase (EC 2.1.1.64), no gene assigned.
- chorismate ⇌ Isochorismate in the cytosol. isochorismate synthase (EC 5.4.99.6), encoded by 1114969.3.935.peg.
- 2-Oxoglutarate + H+ + Isochorismate → 2-Succinyl-5-enolpyruvyl-6-hydroxy-3-cyclohexene-1-carboxylate + CO2 in the cytosol. 2-succinyl-5-enolpyruvyl-6-hydroxy-3-cyclohexene-1-carboxylic-acid synthase (EC 2.2.1.9), encoded by 1114969.3.934.peg.
- 2-Succinyl-5-enolpyruvyl-6-hydroxy-3-cyclohexene-1-carboxylate → 2-Succinyl-6-hydroxy-2,4-cyclohexadiene-1-carboxylate + Pyruvate in the cytosol. 2-succinyl-6-hydroxy-2,4-cyclohexadiene-1-carboxylate synthase (EC 4.2.99.20), no gene assigned.
- 2-Succinyl-6-hydroxy-2,4-cyclohexadiene-1-carboxylate → H2O + o-Succinylbenzoate in the cytosol. O-succinylbenzoate-CoA synthase (EC 4.2.1.-), encoded by 1114969.3.933.peg.
- ATP + CoA + o-Succinylbenzoate → AMP + Diphosphate + O-Succinylbenzoyl-CoA in the cytosol. o-succinylbenzoate-CoA ligase (EC 6.2.1.26), encoded by 1114969.3.938.peg.
- H+ + O-Succinylbenzoyl-CoA → 1,4-Dihydroxy-2-naphthoyl-CoA + H2O in the cytosol. 1,4-dihydroxy-2-naphthoyl-CoA synthase, encoded by TIA2EST36_RS04495.
- 1,4-Dihydroxy-2-naphthoyl-CoA + H2O → CoA + 1,4-Dihydroxy-2-naphthoate + H+ in the cytosol. 1,4-dihydroxy-2-naphthoyl-CoA hydrolase, encoded by 1114969.3.817.peg.
- 1,4-Dihydroxy-2-naphthoate + all-trans-Octaprenyl diphosphate → 2-Demethylmenaquinone 8 + CO2 + H+ + Diphosphate in the cytosol. 1,4-dihydroxy-2-naphthoate octaprenyltransferase, encoded by 1114969.3.1993.peg.
- O-Succinylbenzoyl-CoA → CoA + 1,4-Dihydroxy-2-naphthoate in the cytosol. naphthoate synthase (EC 4.1.3.36), encoded by 1114969.3.939.peg.